AGORA2 Cutibacterium acnes HL092PA1: Beta-alanine metabolism
Organism: Cutibacterium acnes HL092PA1
6 reactions and 8 genes.

1. Aminobutyraldehyde Dehydrogenase (ABUTD), EC 1.2.1.-, 1.2.1.19, 1.2.1.3
   4-Aminobutanal + H2O + NAD+ => 4-Aminobutanoate + 2 H+ + NADH  (cytosol)
   Genes: WP_002516030.1 or (WP_002525975.1 or HMPREF9584_RS10180)

2. 4-Aminobutyraldehyde:nad[c]+ oxidoreductase (ABUTR), EC 1.2.1.3
   4-Aminobutanal + H2O + NADP+ <=> 4-Aminobutanoate + 2 H+ + NADPH  (cytosol)
   Genes: WP_002516030.1

3. beta-Alanyl-CoA cmmonia-lyase (BACOAAL)
   beta-Alanyl-CoA <=> H+ + Ammonium + acryloyl-CoA(4-)  (cytosol)
   Genes: HMPREF9584_RS02950 or WP_002531318.1

4. Beta-Aminopropion Aldehyde:NAD+ Oxidoreductase (BAMPPALDOX)
   beta-Aminopropion aldehyde + H2O + NAD+ => beta-alanine + 2 H+ + NADH  (cytosol)
   Genes: WP_002516030.1

5. N-(D-1-carboxyethyl)-beta-alanine:NAD+ oxidoreductase(beta-alanine-forming) (CEBALAOR)
   beta-Alanopine + H2O + NAD+ <=> beta-alanine + H+ + NADH + Pyruvate  (cytosol)
   Genes: HMPREF9584_RS00220

6. N-Acetyl-beta-alanine amidohydrolase (NABALAAH)
   H2O + N-Acetyl-beta-alanine <=> Acetate + beta-alanine  (cytosol)
   Genes: HMPREF9584_RS10940 or WP_002516723.1